Path2Models BMID000000141127: Cysteine and methionine metabolism
Organism: Taylorella asinigenitalis (strain MCE3)
24 reactions and 32 genes.
The model assigns no subsystems; reactions are grouped by the KEGG pathway of their KEGG reaction, so a group may be only a fragment of its pathway. Arrows are two-way because the pipeline did not curate directions.

reaction | equation | compartment | EC | gene rule | PMID
ATP:L-aspartate 4-phosphotransferase | ATP + L-aspartate(1-) ⇌ 4-phosphonato-L-aspartic acid(2-) + ADP | intracellular | 2.7.2.4 | TASI_0653 or MetaCyc_GH5G_652_MONOMER | -
L-Aspartate-4-semialdehyde:NADP+ oxidoreductase (phosphorylating) | H(+) + 4-phosphonato-L-aspartic acid(2-) + NADPH ⇌ L-aspartate 4-semialdehyde + NADP(+) + phosphate | intracellular | 1.2.1.11 | TASI_0808 or MetaCyc_GH5G_807_MONOMER | -
L-Homoserine:NAD+ oxidoreductase | H(+) + NADH(2-) + L-aspartate 4-semialdehyde ⇌ L-homoserine zwitterion + NAD(+) | intracellular | 1.1.1.3 | TASI_0970 | -
L-homoserine:NADP+ oxidoreductase | H(+) + L-aspartate 4-semialdehyde + NADPH ⇌ L-homoserine zwitterion + NADP(+) | intracellular | 1.1.1.3 | TASI_0970 or MetaCyc_GH5G_968_MONOMER | -
Acetyl-CoA:L-homoserine O-acetyltransferase | CoA + O-acetyl-L-homoserine zwitterion ⇌ acetyl-CoA(4-) + L-homoserine zwitterion | intracellular | 2.3.1.31 | TASI_1417 or MetaCyc_GH5G_1412_MONOMER | -
acetyl-CoA:L-serine O-acetyltransferase | CoA + O-acetyl-L-serine zwitterion ⇌ acetyl-CoA(4-) + L-serine | intracellular | 2.3.1.30 | TASI_0196 or MetaCyc_GH5G_196_MONOMER | -
S-Adenosyl-L-homocysteine hydrolase | S-adenosyl-L-homocysteine + H2O ⇌ homocysteine zwitterion + adenosine | intracellular | 3.3.1.1 | TASI_1410 or MetaCyc_GH5G_1405_MONOMER | -
5-Methyltetrahydropteroyltri-L-glutamate:L-homocysteine S-methyltransferase | homocysteine zwitterion + 5-methyltetrahydropteroyltri-L-glutamate(4-) ⇌ tetrahydropteroyltri-L-glutamate(4-) + L-methionine zwitterion | intracellular | 2.1.1.14 | TASI_0322 | -
R07396 | 4-methylthio-2-oxobutanoate + L-glutamate ⇌ 2-oxoglutarate + L-methionine zwitterion | intracellular | 2.6.1.2, 2.6.1.42, 2.6.1.5, 2.6.1.57, 2.6.1.6, 2.6.1.73 | TASI_0826 | -
L-cysteate:2-oxoglutarate aminotransferase | 2-oxoglutarate + L-cysteate(1-) ⇌ 3-sulfonatopyruvate(2-) + L-glutamate | intracellular | 2.6.1.1 | MetaCyc_GH5G_657_MONOMER | -
ATP:L-methionine S-adenosyltransferase | H2O + ATP + L-methionine zwitterion ⇌ diphosphate(3-) + S-adenosyl-L-methionine + phosphate | intracellular | 2.5.1.6 | TASI_1411 or MetaCyc_GH5G_1406_MONOMER | -
S-Adenosyl-L-methionine:DNA (cytosine-5-)-methyltransferase | H(+) + a DNA 5-methylcytosine + S-adenosyl-L-homocysteine ⇌ DNA-Cytosines + S-adenosyl-L-methionine | intracellular | 2.1.1.37 | TASI_0722 or TASI_0727 or TASI_1107 or TASI_1205 or TASI_1548 or MetaCyc_GH5G_721_MONOMER or MetaCyc_GH5G_726_MONOMER or MetaCyc_GH5G_1103_MONOMER or MetaCyc_GH5G_1200_MONOMER or MetaCyc_GH5G_1543_MONOMER | -
S-Adenosyl-L-methionine:L-homocysteine S-methyltransferase | H(+) + S-adenosyl-L-homocysteine + L-methionine zwitterion ⇌ homocysteine zwitterion + S-adenosyl-L-methionine | intracellular | 2.1.1.-, 2.1.1.10 | TASI_0322 | -
O-acetyl-L-homoserine:hydrogen sulfide S-(3-amino-3-carboxypropyl)transferase | O-acetyl-L-homoserine zwitterion + hydrogen sulfide ⇌ homocysteine zwitterion + acetate | intracellular | 2.5.1.49, 4.2.99.10, 4.2.99.8 | TASI_0932 or MetaCyc_GH5G_931_MONOMER | -
O3-acetyl-L-serine:hydrogen-sulfide 2-amino-2-carboxyethyltransferase | acetate + L-cysteine zwitterion ⇌ O-acetyl-L-serine zwitterion + hydrogen sulfide | intracellular | 2.5.1.47, 2.5.1.49, 2.5.1.65, 4.2.99.8 | TASI_0710 or MetaCyc_GH5G_709_MONOMER | -
O3-Acetyl-L-serine acetate-lyase (adding hydrogen sulfide) | H(+) + S-sulfo-L-cysteine + acetate ⇌ trioxidosulfanidosulfate(1-) + O-acetyl-L-serine zwitterion | intracellular | 2.5.1.47, 2.5.1.48 | MetaCyc_GH5G_709_MONOMER | -
3-Mercaptopyruvate:cyanide sulfurtransferase | pyruvate + trioxidosulfanidosulfate(1-) ⇌ 3-mercaptopyruvate + HSO(3)(-) | intracellular | 2.8.1.2 | TASI_1125 | -
O-acetyl-L-homoserine acetate-lyase (L-homocysteine forming) | H(+) + thioredoxin + trioxidosulfanidosulfate(1-) + O-acetyl-L-homoserine zwitterion ⇌ homocysteine zwitterion + thioredoxin disulfide + acetate + HSO(3)(-) | intracellular | 2.5.1.49 | TASI_0932 | -
5-Methyltetrahydrofolate:L-homocysteine S-methyltransferase | L-methionine zwitterion + (6S)-5,6,7,8-tetrahydrofolate ⇌ homocysteine zwitterion + 5-methyltetrahydrofolate(2-) | intracellular | 2.1.1.13, 2.1.1.14 | TASI_0322 | -
Trimethylaminoacetate:L-homosysteine S-methyltransferase | homocysteine zwitterion + betaine ⇌ N,N-dimethylglycine zwitterion + L-methionine zwitterion | intracellular | 2.1.1.5 | TASI_0322 | -
L-Methionine:oxygen oxidoreductase (deaminating) | H2O + dioxygen + L-methionine zwitterion ⇌ NH4(+) + hydrogen peroxide + 4-methylthio-2-oxobutanoate | intracellular | 1.4.3.2 | TASI_0826 | -
O-Succinyl-L-homoserine succinate-lyase (deaminating; 2-oxobutanoate-forming) | H(+) + H2O + O-succinyl-L-homoserinate(1-) ⇌ 2 H(+) + NH4(+) + 2-oxobutanoate + succinate(2-) | intracellular | 2.5.1.48, 4.2.99.9 | MetaCyc_GH5G_931_MONOMER | -
L-cystathionine L-homocysteine-lyase (deaminating; pyruvate-forming) | H2O + L-cystathionine dizwitterion ⇌ homocysteine zwitterion + NH4(+) + pyruvate | intracellular | 4.4.1.8 | MetaCyc_GH5G_931_MONOMER | -
O-Succinyl-L-homoserine succinate-lyase (adding cysteine) | H(+) + succinate(2-) + L-cystathionine dizwitterion ⇌ L-cysteine zwitterion + O-succinyl-L-homoserinate(1-) | intracellular | 2.5.1.48, 4.2.99.9 | MetaCyc_GH5G_931_MONOMER | -